Path2Models BMID000000140780: Folate biosynthesis
Organism: Corynebacterium pseudotuberculosis (strain FRC41)
22 reactions and 16 genes.
The model assigns no subsystems; reactions are grouped by the KEGG pathway of their KEGG reaction, so a group may be only a fragment of its pathway. Arrows are two-way because the pipeline did not curate directions.

reaction | equation | compartment | EC | gene rule | PMID
dihydrofolate:NAD+ oxidoreductase | H(+) + NADH(2-) + folate <=> dihydrofolate(2-) + NAD(+) | intracellular | 1.5.1.3 | cpfrc_00632 | -
5,6,7,8-tetrahydrofolate:NAD+ oxidoreductase | H(+) + NADH(2-) + dihydrofolate(2-) <=> (6S)-5,6,7,8-tetrahydrofolate + NAD(+) | intracellular | 1.5.1.3 | cpfrc_00632 | -
5,6,7,8-tetrahydrofolate:NAD+ oxidoreductase | 2 H(+) + 2 NADH(2-) + folate <=> (6S)-5,6,7,8-tetrahydrofolate + 2 NAD(+) | intracellular | 1.5.1.3 | cpfrc_00632 | -
5,6,7,8-tetrahydrofolate:NADP+ oxidoreductase | H(+) + dihydrofolate(2-) + NADPH <=> NADP(+) + (6S)-5,6,7,8-tetrahydrofolate | intracellular | 1.5.1.3 | cpfrc_00632 or MetaCyc_GH5Y_654_MONOMER | -
dihydrofolate:NADP+ oxidoreductase | H(+) + NADPH + folate <=> dihydrofolate(2-) + NADP(+) | intracellular | 1.5.1.3 | cpfrc_00632 | -
7,8-dihydropteroate:L-glutamate ligase (ADP-forming) | H(+) + dihydrofolate(2-) + ADP + phosphate <=> ATP + L-glutamate + 7,8-dihydropteroate | intracellular | 6.3.2.12, 6.3.2.17 | cpfrc_01598 or MetaCyc_GH5Y_1639_MONOMER | -
2-amino-4-hydroxy-6-hydroxymethyl-7,8-dihydropteridine-diphosphate:4-aminobenzoate 2-amino-4-hydroxydihydropteridine-6-methenyltransferase | 2-Amino-4-hydroxy-6-hydroxymethyl-7,8-dihydropteridine diphosphate + 4-aminobenzoate <=> diphosphate(3-) + 7,8-dihydropteroate | intracellular | 2.5.1.15 | cpfrc_00781 or cpfrc_01790 or MetaCyc_GH5Y_805_MONOMER or MetaCyc_GH5Y_1847_MONOMER | -
2-amino-4-hydroxy-6-hydroxymethyl-7,8-dihydropteridine:4-aminobenzoate 2-amino-4-hydroxydihydropteridine-6-methenyltransferase | H2O + 7,8-dihydropteroate <=> 4-aminobenzoate + 2-amino-6-(hydroxymethyl)-7,8-dihydropteridin-4-ol | intracellular | 2.5.1.15 | cpfrc_00781 or cpfrc_01790 | -
ATP:2-amino-4-hydroxy-6-hydroxymethyl-7,8-dihydropteridine 6'-pyrophosphotransferase | H(+) + 2-Amino-4-hydroxy-6-hydroxymethyl-7,8-dihydropteridine diphosphate + AMP <=> ATP + 2-amino-6-(hydroxymethyl)-7,8-dihydropteridin-4-ol | intracellular | 2.7.6.3 | cpfrc_01788 or MetaCyc_GH5Y_1845_MONOMER | -
2-amino-4-hydroxy-6-(D-erythro-1,2,3-trihydroxypropyl)-7,8-dihydropteridine glycolaldehyde-lyase | 7,8-dihydroneopterin <=> glycolaldehyde + 2-amino-6-(hydroxymethyl)-7,8-dihydropteridin-4-ol | intracellular | 4.1.2.25 | cpfrc_01789 or MetaCyc_GH5Y_1846_MONOMER | -
4-amino-4-deoxychorismate pyruvate-lyase | H(+) + pyruvate + 4-aminobenzoate <=> 4-amino-4-deoxychorismate(1-) | intracellular | 4.1.3.38 | cpfrc_01718 | -
chorismate:L-glutamine aminotransferase | chorismate(2-) + L-glutamine zwitterion <=> 4-amino-4-deoxychorismate(1-) + L-glutamate | intracellular | 2.6.1.85 | cpfrc_01603 or MetaCyc_GH5Y_1398_MONOMER | -
Tetrahydrofolyl-[Glu](n):L-glutamate gamma-ligase (ADP-forming) | Tetrahydrofolyl-[Glu](n) + ATP + L-glutamate <=> Tetrahydrofolyl-[Glu](n) + ADP + phosphate | intracellular | 6.3.2.17 | cpfrc_01598 | -
Tetrahydrofolate:L-glutamate gamma-ligase (ADP-forming) | ATP + (6S)-5,6,7,8-tetrahydrofolate + L-glutamate <=> a tetrahydrofolate-glutamate + ADP + phosphate | intracellular | 6.3.2.17 | cpfrc_01598 | -
R04638 | H2O + 7,8-dihydroneopterin 3'-triphosphate(4-) <=> H(+) + diphosphate(3-) + 7,8-dihydroneopterin 3'-phosphate(2-) | intracellular | 3.6.1.-, 3.6.1.n4 | - | -
R04621 | phosphate + 7,8-dihydroneopterin <=> 7,8-dihydroneopterin 3'-phosphate(2-) + H2O | intracellular | 3.6.1.- | - | -
5,6,7,8-tetrahydrofolate:NADP+ oxidoreductase | 2 H(+) + 2 NADPH + folate <=> 2 NADP(+) + (6S)-5,6,7,8-tetrahydrofolate | intracellular | 1.5.1.3 | cpfrc_00632 | -
7-aminomethyl-7-carbaguanine:NADP+ oxidoreductase | 3 H(+) + 7-cyano-7-deazaguanine + 2 NADPH <=> 7-ammoniomethyl-7-deazaguanine + 2 NADP(+) | intracellular | 1.7.1.13 | - | -
2-Amino-4-hydroxy-6-(erythro-1,2,3-trihydroxypropyl) dihydropteridine triphosphate hydrolase | H(+) + H2O + 7,8-dihydroneopterin 3'-triphosphate(4-) <=> 2,5-Diamino-6-(5'-triphosphoryl-3',4'-trihydroxy-2'-oxopentyl)- amino-4-oxopyrimidine | intracellular | 3.5.4.16 | cpfrc_01791 | -
2,5-Diaminopyrimidine nucleoside triphosphate mutase | H(+) + triaminopyrimidine triphosphate <=> 2,5-Diamino-6-(5'-triphosphoryl-3',4'-trihydroxy-2'-oxopentyl)- amino-4-oxopyrimidine | intracellular | 3.5.4.16 | cpfrc_01791 | -
GTP 8,9-hydrolase | H(+) + H2O + GTP <=> Formamidopyrimidine nucleoside triphosphate | intracellular | 3.5.4.16 | cpfrc_01791 | -
formamidopyrimidine nucleoside triphosphate amidohydrolase | H2O + Formamidopyrimidine nucleoside triphosphate <=> 2 H(+) + formate + triaminopyrimidine triphosphate | intracellular | 3.5.4.16 | cpfrc_01791 | -